Path2Models BMID000000142708: Pentose and glucuronate interconversions
Organism: Oligotropha carboxidovorans (strain ATCC 49405 / DSM 1227 / OM5)
3 reactions and 10 genes.
The model assigns no subsystems; reactions are grouped by the KEGG pathway of their KEGG reaction, so a group may be only a fragment of its pathway. Arrows are two-way because the pipeline did not curate directions.

reaction | equation | compartment | EC | gene rule | PMID
D-Ribulose-5-phosphate 3-epimerase | D-xylulose 5-phosphate(2-) ⇌ D-ribulose 5-phosphate(2-) | intracellular | 5.1.3.1 | OCA5_c25240 or OCA5_pHCG300500 or MetaCyc_GJPZ_3617_MONOMER or MetaCyc_GJPZ_2524_MONOMER | -
UTP:alpha-D-glucose-1-phosphate uridylyltransferase | H(+) + diphosphate(3-) + UDP-D-glucose(2-) ⇌ H(+) + UTP (3-) + alpha-D-glucose 1-phosphate(2-) | intracellular | 2.7.7.9 | OCA5_c30220 or MetaCyc_GJPZ_3020_MONOMER | -
UDP-glucose:NAD+ 6-oxidoreductase | H2O + UDP-D-glucose(2-) + 2 NAD(+) ⇌ 3 H(+) + 2 NADH(2-) + UDP-alpha-D-glucuronate(3-) | intracellular | 1.1.1.22 | OCA5_c05770 or OCA5_c19070 or MetaCyc_GJPZ_577_MONOMER or MetaCyc_GJPZ_1907_MONOMER | -